Model Exported from COBRA Toolbox (emilpaulitz/PCM): Lightreactions (part 1 of 70)
Organism: an organism or community that the file does not name
7 reactions and 125 genes.

- H2O, water + Adenosine 5-triphosphate => Adenosine 5-diphosphate + Orthophosphate + H+, proton in the chloroplast. ATP phosphohydrolase (EC 3.6.1.5, 3.6.1.8, 3.6.1.15, 3.6.1.-, 7.1.2.2), encoded by ATTanz_1_1G28400 and ATTanz_1_5G65680.
- Adenosine 5-diphosphate [chloroplast] + Orthophosphate [chloroplast] + 4 H+, proton [thylakoidLumen] <=> H2O, water [chloroplast] + Adenosine 5-triphosphate [chloroplast] + 3 H+, proton [chloroplast]. ATPase_h (EC 3.6.3.14), encoded by (ATTanz_1_CG10380 and ATTanz_1_CG10450 and ATTanz_1_CG10960 and ATTanz_1_CG10970 and AtCg00130 and AtCg00140) or (ATTanz_1_CG10370 and ATTanz_1_CG10460 and ATTanz_1_CG10960 and ATTanz_1_CG10970 and AtCg00130 and AtCg00140) or (ATTanz_1_CG10450 and ATTanz_1_CG10460 and ATTanz_1_CG10870 and ATTanz_1_CG10960 and AtCg00130 and AtCg00140) or (ATTanz_1_CG10450 and ATTanz_1_CG10460 and ATTanz_1_CG10860 and ATTanz_1_CG10970 and AtCg00130 and AtCg00140) or (ATTanz_1_CG10320 and ATTanz_1_CG10450 and ATTanz_1_CG10960 and ATTanz_1_CG10970 and AtCg00130 and AtCg00140) or (ATTanz_1_CG10310 and ATTanz_1_CG10460 and ATTanz_1_CG10960 and ATTanz_1_CG10970 and AtCg00130 and AtCg00140) or (ATTanz_1_CG10370 and ATTanz_1_CG10380 and ATTanz_1_CG10960 and ATTanz_1_CG10970 and AtCg00130 and AtCg00140) or (ATTanz_1_CG10380 and ATTanz_1_CG10450 and ATTanz_1_CG10870 and ATTanz_1_CG10960 and AtCg00130 and AtCg00140) or (ATTanz_1_CG10380 and ATTanz_1_CG10450 and ATTanz_1_CG10860 and ATTanz_1_CG10970 and AtCg00130 and AtCg00140) or (ATTanz_1_CG10370 and ATTanz_1_CG10460 and ATTanz_1_CG10870 and ATTanz_1_CG10960 and AtCg00130 and AtCg00140) or (ATTanz_1_CG10370 and ATTanz_1_CG10460 and ATTanz_1_CG10860 and ATTanz_1_CG10970 and AtCg00130 and AtCg00140) or (ATTanz_1_CG10450 and ATTanz_1_CG10460 and ATTanz_1_CG10780 and ATTanz_1_CG10960 and AtCg00130 and AtCg00140) or (ATTanz_1_CG10450 and ATTanz_1_CG10460 and ATTanz_1_CG10770 and ATTanz_1_CG10970 and AtCg00130 and AtCg00140) or (ATTanz_1_CG10450 and ATTanz_1_CG10460 and ATTanz_1_CG10860 and ATTanz_1_CG10870 and AtCg00130 and AtCg00140) or (ATTanz_1_CG10320 and ATTanz_1_CG10370 and ATTanz_1_CG10960 and ATTanz_1_CG10970 and AtCg00130 and AtCg00140) or (ATTanz_1_CG10310 and ATTanz_1_CG10380 and ATTanz_1_CG10960 and ATTanz_1_CG10970 and AtCg00130 and AtCg00140) or (ATTanz_1_CG10320 and ATTanz_1_CG10450 and ATTanz_1_CG10870 and ATTanz_1_CG10960 and AtCg00130 and AtCg00140) or (ATTanz_1_CG10320 and ATTanz_1_CG10450 and ATTanz_1_CG10860 and ATTanz_1_CG10970 and AtCg00130 and AtCg00140) or (ATTanz_1_CG10310 and ATTanz_1_CG10460 and ATTanz_1_CG10870 and ATTanz_1_CG10960 and AtCg00130 and AtCg00140) or (ATTanz_1_CG10310 and ATTanz_1_CG10460 and ATTanz_1_CG10860 and ATTanz_1_CG10970 and AtCg00130 and AtCg00140) or (ATTanz_1_CG10210 and ATTanz_1_CG10450 and ATTanz_1_CG10960 and ATTanz_1_CG10970 and AtCg00130 and AtCg00140) or (ATTanz_1_CG10200 and ATTanz_1_CG10460 and ATTanz_1_CG10960 and ATTanz_1_CG10970 and AtCg00130 and AtCg00140) or (ATTanz_1_CG10370 and ATTanz_1_CG10380 and ATTanz_1_CG10870 and ATTanz_1_CG10960 and AtCg00130 and AtCg00140) or (ATTanz_1_CG10370 and ATTanz_1_CG10380 and ATTanz_1_CG10860 and ATTanz_1_CG10970 and AtCg00130 and AtCg00140) or (ATTanz_1_CG10380 and ATTanz_1_CG10450 and ATTanz_1_CG10780 and ATTanz_1_CG10960 and AtCg00130 and AtCg00140) or (ATTanz_1_CG10380 and ATTanz_1_CG10450 and ATTanz_1_CG10770 and ATTanz_1_CG10970 and AtCg00130 and AtCg00140) or (ATTanz_1_CG10370 and ATTanz_1_CG10460 and ATTanz_1_CG10780 and ATTanz_1_CG10960 and AtCg00130 and AtCg00140) or (ATTanz_1_CG10370 and ATTanz_1_CG10460 and ATTanz_1_CG10770 and ATTanz_1_CG10970 and AtCg00130 and AtCg00140) or (ATTanz_1_CG10380 and ATTanz_1_CG10450 and ATTanz_1_CG10860 and ATTanz_1_CG10870 and AtCg00130 and AtCg00140) or (ATTanz_1_CG10370 and ATTanz_1_CG10460 and ATTanz_1_CG10860 and ATTanz_1_CG10870 and AtCg00130 and AtCg00140) or (ATTanz_1_CG10310 and ATTanz_1_CG10320 and ATTanz_1_CG10960 and ATTanz_1_CG10970 and AtCg00130 and AtCg00140) or (ATTanz_1_CG10450 and ATTanz_1_CG10460 and ATTanz_1_CG10780 and ATTanz_1_CG10860 and AtCg00130 and AtCg00140) or (ATTanz_1_CG10450 and ATTanz_1_CG10460 and ATTanz_1_CG10770 and ATTanz_1_CG10870 and AtCg00130 and AtCg00140) or (ATTanz_1_CG10450 and ATTanz_1_CG10460 and ATTanz_1_CG10670 and ATTanz_1_CG10960 and AtCg00130 and AtCg00140) or (ATTanz_1_CG10450 and ATTanz_1_CG10460 and ATTanz_1_CG10660 and ATTanz_1_CG10970 and AtCg00130 and AtCg00140) or (ATTanz_1_CG10320 and ATTanz_1_CG10370 and ATTanz_1_CG10870 and ATTanz_1_CG10960 and AtCg00130 and AtCg00140) or (ATTanz_1_CG10320 and ATTanz_1_CG10370 and ATTanz_1_CG10860 and ATTanz_1_CG10970 and AtCg00130 and AtCg00140) or (ATTanz_1_CG10310 and ATTanz_1_CG10380 and ATTanz_1_CG10870 and ATTanz_1_CG10960 and AtCg00130 and AtCg00140) or (ATTanz_1_CG10310 and ATTanz_1_CG10380 and ATTanz_1_CG10860 and ATTanz_1_CG10970 and AtCg00130 and AtCg00140) or (ATTanz_1_CG10320 and ATTanz_1_CG10450 and ATTanz_1_CG10780 and ATTanz_1_CG10960 and AtCg00130 and AtCg00140) or (ATTanz_1_CG10320 and ATTanz_1_CG10450 and ATTanz_1_CG10770 and ATTanz_1_CG10970 and AtCg00130 and AtCg00140) or (ATTanz_1_CG10310 and ATTanz_1_CG10460 and ATTanz_1_CG10780 and ATTanz_1_CG10960 and AtCg00130 and AtCg00140) or (ATTanz_1_CG10310 and ATTanz_1_CG10460 and ATTanz_1_CG10770 and ATTanz_1_CG10970 and AtCg00130 and AtCg00140) or (ATTanz_1_CG10210 and ATTanz_1_CG10370 and ATTanz_1_CG10960 and ATTanz_1_CG10970 and AtCg00130 and AtCg00140) or (ATTanz_1_CG10200 and ATTanz_1_CG10380 and ATTanz_1_CG10960 and ATTanz_1_CG10970 and AtCg00130 and AtCg00140) or (ATTanz_1_CG10130 and ATTanz_1_CG10450 and ATTanz_1_CG10960 and ATTanz_1_CG10970 and AtCg00130 and AtCg00140) or (ATTanz_1_CG10120 and ATTanz_1_CG10460 and ATTanz_1_CG10960 and ATTanz_1_CG10970 and AtCg00130 and AtCg00140) or (ATTanz_1_CG10320 and ATTanz_1_CG10450 and ATTanz_1_CG10860 and ATTanz_1_CG10870 and AtCg00130 and AtCg00140) or (ATTanz_1_CG10310 and ATTanz_1_CG10460 and ATTanz_1_CG10860 and ATTanz_1_CG10870 and AtCg00130 and AtCg00140) or (ATTanz_1_CG10370 and ATTanz_1_CG10380 and ATTanz_1_CG10780 and ATTanz_1_CG10960 and AtCg00130 and AtCg00140) or (ATTanz_1_CG10370 and ATTanz_1_CG10380 and ATTanz_1_CG10770 and ATTanz_1_CG10970 and AtCg00130 and AtCg00140) or (ATTanz_1_CG10210 and ATTanz_1_CG10450 and ATTanz_1_CG10870 and ATTanz_1_CG10960 and AtCg00130 and AtCg00140) or (ATTanz_1_CG10210 and ATTanz_1_CG10450 and ATTanz_1_CG10860 and ATTanz_1_CG10970 and AtCg00130 and AtCg00140) or (ATTanz_1_CG10200 and ATTanz_1_CG10460 and ATTanz_1_CG10870 and ATTanz_1_CG10960 and AtCg00130 and AtCg00140) or (ATTanz_1_CG10200 and ATTanz_1_CG10460 and ATTanz_1_CG10860 and ATTanz_1_CG10970 and AtCg00130 and AtCg00140) or (ATTanz_1_CG10370 and ATTanz_1_CG10380 and ATTanz_1_CG10860 and ATTanz_1_CG10870 and AtCg00130 and AtCg00140) or (ATTanz_1_CG10380 and ATTanz_1_CG10450 and ATTanz_1_CG10780 and ATTanz_1_CG10860 and AtCg00130 and AtCg00140) or (ATTanz_1_CG10380 and ATTanz_1_CG10450 and ATTanz_1_CG10770 and ATTanz_1_CG10870 and AtCg00130 and AtCg00140) or (ATTanz_1_CG10370 and ATTanz_1_CG10460 and ATTanz_1_CG10780 and ATTanz_1_CG10860 and AtCg00130 and AtCg00140) or (ATTanz_1_CG10370 and ATTanz_1_CG10460 and ATTanz_1_CG10770 and ATTanz_1_CG10870 and AtCg00130 and AtCg00140) or (ATTanz_1_CG10450 and ATTanz_1_CG10460 and ATTanz_1_CG10770 and ATTanz_1_CG10780 and AtCg00130 and AtCg00140) or (ATTanz_1_CG10380 and ATTanz_1_CG10450 and ATTanz_1_CG10670 and ATTanz_1_CG10960 and AtCg00130 and AtCg00140) or (ATTanz_1_CG10380 and ATTanz_1_CG10450 and ATTanz_1_CG10660 and ATTanz_1_CG10970 and AtCg00130 and AtCg00140) or (ATTanz_1_CG10370 and ATTanz_1_CG10460 and ATTanz_1_CG10670 and ATTanz_1_CG10960 and AtCg00130 and AtCg00140) or (ATTanz_1_CG10370 and ATTanz_1_CG10460 and ATTanz_1_CG10660 and ATTanz_1_CG10970 and AtCg00130 and AtCg00140) or (ATTanz_1_CG10310 and ATTanz_1_CG10320 and ATTanz_1_CG10870 and ATTanz_1_CG10960 and AtCg00130 and AtCg00140) or (ATTanz_1_CG10310 and ATTanz_1_CG10320 and ATTanz_1_CG10860 and ATTanz_1_CG10970 and AtCg00130 and AtCg00140) or (ATTanz_1_CG10210 and ATTanz_1_CG10310 and ATTanz_1_CG10960 and ATTanz_1_CG10970 and AtCg00130 and AtCg00140) or (ATTanz_1_CG10200 and ATTanz_1_CG10320 and ATTanz_1_CG10960 and ATTanz_1_CG10970 and AtCg00130 and AtCg00140) or (ATTanz_1_CG10450 and ATTanz_1_CG10460 and ATTanz_1_CG10670 and ATTanz_1_CG10860 and AtCg00130 and AtCg00140) or (ATTanz_1_CG10450 and ATTanz_1_CG10460 and ATTanz_1_CG10660 and ATTanz_1_CG10870 and AtCg00130 and AtCg00140) or (ATTanz_1_CG10060 and ATTanz_1_CG10450 and ATTanz_1_CG10960 and ATTanz_1_CG10970 and AtCg00130 and AtCg00140) or (ATTanz_1_CG10050 and ATTanz_1_CG10460 and ATTanz_1_CG10960 and ATTanz_1_CG10970 and AtCg00130 and AtCg00140) or (ATTanz_1_CG10320 and ATTanz_1_CG10370 and ATTanz_1_CG10780 and ATTanz_1_CG10960 and AtCg00130 and AtCg00140) or (ATTanz_1_CG10320 and ATTanz_1_CG10370 and ATTanz_1_CG10770 and ATTanz_1_CG10970 and AtCg00130 and AtCg00140) or (ATTanz_1_CG10310 and ATTanz_1_CG10380 and ATTanz_1_CG10780 and ATTanz_1_CG10960 and AtCg00130 and AtCg00140) or (ATTanz_1_CG10310 and ATTanz_1_CG10380 and ATTanz_1_CG10770 and ATTanz_1_CG10970 and AtCg00130 and AtCg00140) or (ATTanz_1_CG10130 and ATTanz_1_CG10370 and ATTanz_1_CG10960 and ATTanz_1_CG10970 and AtCg00130 and AtCg00140) or (ATTanz_1_CG10120 and ATTanz_1_CG10380 and ATTanz_1_CG10960 and ATTanz_1_CG10970 and AtCg00130 and AtCg00140) or (ATTanz_1_CG10320 and ATTanz_1_CG10370 and ATTanz_1_CG10860 and ATTanz_1_CG10870 and AtCg00130 and AtCg00140) or (ATTanz_1_CG10310 and ATTanz_1_CG10380 and ATTanz_1_CG10860 and ATTanz_1_CG10870 and AtCg00130 and AtCg00140) or (ATTanz_1_CG10320 and ATTanz_1_CG10450 and ATTanz_1_CG10780 and ATTanz_1_CG10860 and AtCg00130 and AtCg00140) or (ATTanz_1_CG10320 and ATTanz_1_CG10450 and ATTanz_1_CG10770 and ATTanz_1_CG10870 and AtCg00130 and AtCg00140) or (ATTanz_1_CG10310 and ATTanz_1_CG10460 and ATTanz_1_CG10780 and ATTanz_1_CG10860 and AtCg00130 and AtCg00140) or (ATTanz_1_CG10310 and ATTanz_1_CG10460 and ATTanz_1_CG10770 and ATTanz_1_CG10870 and AtCg00130 and AtCg00140) or (ATTanz_1_CG10210 and ATTanz_1_CG10370 and ATTanz_1_CG10870 and ATTanz_1_CG10960 and AtCg00130 and AtCg00140) or (ATTanz_1_CG10210 and ATTanz_1_CG10370 and ATTanz_1_CG10860 and ATTanz_1_CG10970 and AtCg00130 and AtCg00140) or (ATTanz_1_CG10200 and ATTanz_1_CG10380 and ATTanz_1_CG10870 and ATTanz_1_CG10960 and AtCg00130 and AtCg00140) or (ATTanz_1_CG10200 and ATTanz_1_CG10380 and ATTanz_1_CG10860 and ATTanz_1_CG10970 and AtCg00130 and AtCg00140) or (ATTanz_1_CG10130 and ATTanz_1_CG10450 and ATTanz_1_CG10870 and ATTanz_1_CG10960 and AtCg00130 and AtCg00140) or (ATTanz_1_CG10130 and ATTanz_1_CG10450 and ATTanz_1_CG10860 and ATTanz_1_CG10970 and AtCg00130 and AtCg00140) or (ATTanz_1_CG10120 and ATTanz_1_CG10460 and ATTanz_1_CG10870 and ATTanz_1_CG10960 and AtCg00130 and AtCg00140) or (ATTanz_1_CG10120 and ATTanz_1_CG10460 and ATTanz_1_CG10860 and ATTanz_1_CG10970 and AtCg00130 and AtCg00140) or (ATTanz_1_CG10320 and ATTanz_1_CG10450 and ATTanz_1_CG10670 and ATTanz_1_CG10960 and AtCg00130 and AtCg00140) or (ATTanz_1_CG10320 and ATTanz_1_CG10450 and ATTanz_1_CG10660 and ATTanz_1_CG10970 and AtCg00130 and AtCg00140) or (ATTanz_1_CG10310 and ATTanz_1_CG10460 and ATTanz_1_CG10670 and ATTanz_1_CG10960 and AtCg00130 and AtCg00140) or (ATTanz_1_CG10310 and ATTanz_1_CG10460 and ATTanz_1_CG10660 and ATTanz_1_CG10970 and AtCg00130 and AtCg00140) or (ATTanz_1_CG10210 and ATTanz_1_CG10450 and ATTanz_1_CG10780 and ATTanz_1_CG10960 and AtCg00130 and AtCg00140) or (ATTanz_1_CG10210 and ATTanz_1_CG10450 and ATTanz_1_CG10770 and ATTanz_1_CG10970 and AtCg00130 and AtCg00140) or (ATTanz_1_CG10200 and ATTanz_1_CG10460 and ATTanz_1_CG10780 and ATTanz_1_CG10960 and AtCg00130 and AtCg00140) or (ATTanz_1_CG10200 and ATTanz_1_CG10460 and ATTanz_1_CG10770 and ATTanz_1_CG10970 and AtCg00130 and AtCg00140) or (ATTanz_1_CG10370 and ATTanz_1_CG10380 and ATTanz_1_CG10780 and ATTanz_1_CG10860 and AtCg00130 and AtCg00140) or (ATTanz_1_CG10370 and ATTanz_1_CG10380 and ATTanz_1_CG10770 and ATTanz_1_CG10870 and AtCg00130 and AtCg00140) or (ATTanz_1_CG10210 and ATTanz_1_CG10450 and ATTanz_1_CG10860 and ATTanz_1_CG10870 and AtCg00130 and AtCg00140) or (ATTanz_1_CG10200 and ATTanz_1_CG10460 and ATTanz_1_CG10860 and ATTanz_1_CG10870 and AtCg00130 and AtCg00140) or (ATTanz_1_CG10380 and ATTanz_1_CG10450 and ATTanz_1_CG10770 and ATTanz_1_CG10780 and AtCg00130 and AtCg00140) or (ATTanz_1_CG10370 and ATTanz_1_CG10460 and ATTanz_1_CG10770 and ATTanz_1_CG10780 and AtCg00130 and AtCg00140) or (ATTanz_1_CG10370 and ATTanz_1_CG10380 and ATTanz_1_CG10670 and ATTanz_1_CG10960 and AtCg00130 and AtCg00140) or (ATTanz_1_CG10370 and ATTanz_1_CG10380 and ATTanz_1_CG10660 and ATTanz_1_CG10970 and AtCg00130 and AtCg00140) or (ATTanz_1_CG10310 and ATTanz_1_CG10320 and ATTanz_1_CG10780 and ATTanz_1_CG10960 and AtCg00130 and AtCg00140) or (ATTanz_1_CG10310 and ATTanz_1_CG10320 and ATTanz_1_CG10770 and ATTanz_1_CG10970 and AtCg00130 and AtCg00140) or (ATTanz_1_CG10130 and ATTanz_1_CG10310 and ATTanz_1_CG10960 and ATTanz_1_CG10970 and AtCg00130 and AtCg00140) or (ATTanz_1_CG10120 and ATTanz_1_CG10320 and ATTanz_1_CG10960 and ATTanz_1_CG10970 and AtCg00130 and AtCg00140) or (ATTanz_1_CG10380 and ATTanz_1_CG10450 and ATTanz_1_CG10670 and ATTanz_1_CG10860 and AtCg00130 and AtCg00140) or (ATTanz_1_CG10380 and ATTanz_1_CG10450 and ATTanz_1_CG10660 and ATTanz_1_CG10870 and AtCg00130 and AtCg00140) or (ATTanz_1_CG10370 and ATTanz_1_CG10460 and ATTanz_1_CG10670 and ATTanz_1_CG10860 and AtCg00130 and AtCg00140) or (ATTanz_1_CG10370 and ATTanz_1_CG10460 and ATTanz_1_CG10660 and ATTanz_1_CG10870 and AtCg00130 and AtCg00140) or (ATTanz_1_CG10310 and ATTanz_1_CG10320 and ATTanz_1_CG10860 and ATTanz_1_CG10870 and AtCg00130 and AtCg00140) or (ATTanz_1_CG10060 and ATTanz_1_CG10370 and ATTanz_1_CG10960 and ATTanz_1_CG10970 and AtCg00130 and AtCg00140) or (ATTanz_1_CG10050 and ATTanz_1_CG10380 and ATTanz_1_CG10960 and ATTanz_1_CG10970 and AtCg00130 and AtCg00140) or (ATTanz_1_CG10450 and ATTanz_1_CG10460 and ATTanz_1_CG10670 and ATTanz_1_CG10770 and AtCg00130 and AtCg00140) or (ATTanz_1_CG10450 and ATTanz_1_CG10460 and ATTanz_1_CG10660 and ATTanz_1_CG10780 and AtCg00130 and AtCg00140) or (ATTanz_1_CG10210 and ATTanz_1_CG10310 and ATTanz_1_CG10870 and ATTanz_1_CG10960 and AtCg00130 and AtCg00140) or (ATTanz_1_CG10210 and ATTanz_1_CG10310 and ATTanz_1_CG10860 and ATTanz_1_CG10970 and AtCg00130 and AtCg00140) or (ATTanz_1_CG10200 and ATTanz_1_CG10320 and ATTanz_1_CG10870 and ATTanz_1_CG10960 and AtCg00130 and AtCg00140) or (ATTanz_1_CG10200 and ATTanz_1_CG10320 and ATTanz_1_CG10860 and ATTanz_1_CG10970 and AtCg00130 and AtCg00140) or (ATTanz_1_CG10200 and ATTanz_1_CG10210 and ATTanz_1_CG10960 and ATTanz_1_CG10970 and AtCg00130 and AtCg00140) or (ATTanz_1_CG10060 and ATTanz_1_CG10450 and ATTanz_1_CG10870 and ATTanz_1_CG10960 and AtCg00130 and AtCg00140) or (ATTanz_1_CG10060 and ATTanz_1_CG10450 and ATTanz_1_CG10860 and ATTanz_1_CG10970 and AtCg00130 and AtCg00140) or (ATTanz_1_CG10050 and ATTanz_1_CG10460 and ATTanz_1_CG10870 and ATTanz_1_CG10960 and AtCg00130 and AtCg00140) or (ATTanz_1_CG10050 and ATTanz_1_CG10460 and ATTanz_1_CG10860 and ATTanz_1_CG10970 and AtCg00130 and AtCg00140) or (ATTanz_1_CG10320 and ATTanz_1_CG10370 and ATTanz_1_CG10780 and ATTanz_1_CG10860 and AtCg00130 and AtCg00140) or (ATTanz_1_CG10320 and ATTanz_1_CG10370 and ATTanz_1_CG10770 and ATTanz_1_CG10870 and AtCg00130 and AtCg00140) or (ATTanz_1_CG10310 and ATTanz_1_CG10380 and ATTanz_1_CG10780 and ATTanz_1_CG10860 and AtCg00130 and AtCg00140) or (ATTanz_1_CG10310 and ATTanz_1_CG10380 and ATTanz_1_CG10770 and ATTanz_1_CG10870 and AtCg00130 and AtCg00140) or (ATTanz_1_CG10130 and ATTanz_1_CG10370 and ATTanz_1_CG10870 and ATTanz_1_CG10960 and AtCg00130 and AtCg00140) or (ATTanz_1_CG10130 and ATTanz_1_CG10370 and ATTanz_1_CG10860 and ATTanz_1_CG10970 and AtCg00130 and AtCg00140) or (ATTanz_1_CG10120 and ATTanz_1_CG10380 and ATTanz_1_CG10870 and ATTanz_1_CG10960 and AtCg00130 and AtCg00140) or (ATTanz_1_CG10120 and ATTanz_1_CG10380 and ATTanz_1_CG10860 and ATTanz_1_CG10970 and AtCg00130 and AtCg00140) or (ATTanz_1_CG10320 and ATTanz_1_CG10450 and ATTanz_1_CG10770 and ATTanz_1_CG10780 and AtCg00130 and AtCg00140) or (ATTanz_1_CG10320 and ATTanz_1_CG10370 and ATTanz_1_CG10670 and ATTanz_1_CG10960 and AtCg00130 and AtCg00140) or (ATTanz_1_CG10320 and ATTanz_1_CG10370 and ATTanz_1_CG10660 and ATTanz_1_CG10970 and AtCg00130 and AtCg00140) or (ATTanz_1_CG10310 and ATTanz_1_CG10460 and ATTanz_1_CG10770 and ATTanz_1_CG10780 and AtCg00130 and AtCg00140) or (ATTanz_1_CG10310 and ATTanz_1_CG10380 and ATTanz_1_CG10670 and ATTanz_1_CG10960 and AtCg00130 and AtCg00140) or (ATTanz_1_CG10310 and ATTanz_1_CG10380 and ATTanz_1_CG10660 and ATTanz_1_CG10970 and AtCg00130 and AtCg00140) or (ATTanz_1_CG10210 and ATTanz_1_CG10370 and ATTanz_1_CG10780 and ATTanz_1_CG10960 and AtCg00130 and AtCg00140) or (ATTanz_1_CG10210 and ATTanz_1_CG10370 and ATTanz_1_CG10770 and ATTanz_1_CG10970 and AtCg00130 and AtCg00140) or (ATTanz_1_CG10200 and ATTanz_1_CG10380 and ATTanz_1_CG10780 and ATTanz_1_CG10960 and AtCg00130 and AtCg00140) or (ATTanz_1_CG10200 and ATTanz_1_CG10380 and ATTanz_1_CG10770 and ATTanz_1_CG10970 and AtCg00130 and AtCg00140) or (ATTanz_1_CG10130 and ATTanz_1_CG10450 and ATTanz_1_CG10780 and ATTanz_1_CG10960 and AtCg00130 and AtCg00140) or (ATTanz_1_CG10130 and ATTanz_1_CG10450 and ATTanz_1_CG10770 and ATTanz_1_CG10970 and AtCg00130 and AtCg00140) or (ATTanz_1_CG10120 and ATTanz_1_CG10460 and ATTanz_1_CG10780 and ATTanz_1_CG10960 and AtCg00130 and AtCg00140) or (ATTanz_1_CG10120 and ATTanz_1_CG10460 and ATTanz_1_CG10770 and ATTanz_1_CG10970 and AtCg00130 and AtCg00140) or (ATTanz_1_CG10210 and ATTanz_1_CG10370 and ATTanz_1_CG10860 and ATTanz_1_CG10870 and AtCg00130 and AtCg00140) or (ATTanz_1_CG10200 and ATTanz_1_CG10380 and ATTanz_1_CG10860 and ATTanz_1_CG10870 and AtCg00130 and AtCg00140) or (ATTanz_1_CG10130 and ATTanz_1_CG10450 and ATTanz_1_CG10860 and ATTanz_1_CG10870 and AtCg00130 and AtCg00140) or (ATTanz_1_CG10120 and ATTanz_1_CG10460 and ATTanz_1_CG10860 and ATTanz_1_CG10870 and AtCg00130 and AtCg00140) or (ATTanz_1_CG10370 and ATTanz_1_CG10380 and ATTanz_1_CG10770 and ATTanz_1_CG10780 and AtCg00130 and AtCg00140) or (ATTanz_1_CG10320 and ATTanz_1_CG10450 and ATTanz_1_CG10670 and ATTanz_1_CG10860 and AtCg00130 and AtCg00140) or (ATTanz_1_CG10320 and ATTanz_1_CG10450 and ATTanz_1_CG10660 and ATTanz_1_CG10870 and AtCg00130 and AtCg00140) or (ATTanz_1_CG10310 and ATTanz_1_CG10460 and ATTanz_1_CG10670 and ATTanz_1_CG10860 and AtCg00130 and AtCg00140) or (ATTanz_1_CG10310 and ATTanz_1_CG10460 and ATTanz_1_CG10660 and ATTanz_1_CG10870 and AtCg00130 and AtCg00140) or (ATTanz_1_CG10210 and ATTanz_1_CG10450 and ATTanz_1_CG10780 and ATTanz_1_CG10860 and AtCg00130 and AtCg00140) or (ATTanz_1_CG10210 and ATTanz_1_CG10450 and ATTanz_1_CG10770 and ATTanz_1_CG10870 and AtCg00130 and AtCg00140) or (ATTanz_1_CG10200 and ATTanz_1_CG10460 and ATTanz_1_CG10780 and ATTanz_1_CG10860 and AtCg00130 and AtCg00140) or (ATTanz_1_CG10200 and ATTanz_1_CG10460 and ATTanz_1_CG10770 and ATTanz_1_CG10870 and AtCg00130 and AtCg00140) or (ATTanz_1_CG10060 and ATTanz_1_CG10310 and ATTanz_1_CG10960 and ATTanz_1_CG10970 and AtCg00130 and AtCg00140) or (ATTanz_1_CG10050 and ATTanz_1_CG10320 and ATTanz_1_CG10960 and ATTanz_1_CG10970 and AtCg00130 and AtCg00140) or (ATTanz_1_CG10210 and ATTanz_1_CG10450 and ATTanz_1_CG10670 and ATTanz_1_CG10960 and AtCg00130 and AtCg00140) or (ATTanz_1_CG10210 and ATTanz_1_CG10450 and ATTanz_1_CG10660 and ATTanz_1_CG10970 and AtCg00130 and AtCg00140) or (ATTanz_1_CG10200 and ATTanz_1_CG10460 and ATTanz_1_CG10670 and ATTanz_1_CG10960 and AtCg00130 and AtCg00140) or (ATTanz_1_CG10200 and ATTanz_1_CG10460 and ATTanz_1_CG10660 and ATTanz_1_CG10970 and AtCg00130 and AtCg00140) or (ATTanz_1_CG10370 and ATTanz_1_CG10380 and ATTanz_1_CG10670 and ATTanz_1_CG10860 and AtCg00130 and AtCg00140) or (ATTanz_1_CG10370 and ATTanz_1_CG10380 and ATTanz_1_CG10660 and ATTanz_1_CG10870 and AtCg00130 and AtCg00140) or (ATTanz_1_CG10380 and ATTanz_1_CG10450 and ATTanz_1_CG10670 and ATTanz_1_CG10770 and AtCg00130 and AtCg00140) or (ATTanz_1_CG10380 and ATTanz_1_CG10450 and ATTanz_1_CG10660 and ATTanz_1_CG10780 and AtCg00130 and AtCg00140) or (ATTanz_1_CG10370 and ATTanz_1_CG10460 and ATTanz_1_CG10670 and ATTanz_1_CG10770 and AtCg00130 and AtCg00140) or (ATTanz_1_CG10370 and ATTanz_1_CG10460 and ATTanz_1_CG10660 and ATTanz_1_CG10780 and AtCg00130 and AtCg00140) or (ATTanz_1_CG10310 and ATTanz_1_CG10320 and ATTanz_1_CG10780 and ATTanz_1_CG10860 and AtCg00130 and AtCg00140) or (ATTanz_1_CG10310 and ATTanz_1_CG10320 and ATTanz_1_CG10770 and ATTanz_1_CG10870 and AtCg00130 and AtCg00140) or (ATTanz_1_CG10130 and ATTanz_1_CG10310 and ATTanz_1_CG10870 and ATTanz_1_CG10960 and AtCg00130 and AtCg00140) or (ATTanz_1_CG10130 and ATTanz_1_CG10310 and ATTanz_1_CG10860 and ATTanz_1_CG10970 and AtCg00130 and AtCg00140) or (ATTanz_1_CG10120 and ATTanz_1_CG10320 and ATTanz_1_CG10870 and ATTanz_1_CG10960 and AtCg00130 and AtCg00140) or (ATTanz_1_CG10120 and ATTanz_1_CG10320 and ATTanz_1_CG10860 and ATTanz_1_CG10970 and AtCg00130 and AtCg00140) or (ATTanz_1_CG10310 and ATTanz_1_CG10320 and ATTanz_1_CG10670 and ATTanz_1_CG10960 and AtCg00130 and AtCg00140) or (ATTanz_1_CG10310 and ATTanz_1_CG10320 and ATTanz_1_CG10660 and ATTanz_1_CG10970 and AtCg00130 and AtCg00140) or (ATTanz_1_CG10210 and ATTanz_1_CG10310 and ATTanz_1_CG10780 and ATTanz_1_CG10960 and AtCg00130 and AtCg00140) or (ATTanz_1_CG10210 and ATTanz_1_CG10310 and ATTanz_1_CG10770 and ATTanz_1_CG10970 and AtCg00130 and AtCg00140) or (ATTanz_1_CG10200 and ATTanz_1_CG10320 and ATTanz_1_CG10780 and ATTanz_1_CG10960 and AtCg00130 and AtCg00140) or (ATTanz_1_CG10200 and ATTanz_1_CG10320 and ATTanz_1_CG10770 and ATTanz_1_CG10970 and AtCg00130 and AtCg00140) or (ATTanz_1_CG10130 and ATTanz_1_CG10200 and ATTanz_1_CG10960 and ATTanz_1_CG10970 and AtCg00130 and AtCg00140) or (ATTanz_1_CG10120 and ATTanz_1_CG10210 and ATTanz_1_CG10960 and ATTanz_1_CG10970 and AtCg00130 and AtCg00140) or (ATTanz_1_CG10060 and ATTanz_1_CG10370 and ATTanz_1_CG10870 and ATTanz_1_CG10960 and AtCg00130 and AtCg00140) or (ATTanz_1_CG10060 and ATTanz_1_CG10370 and ATTanz_1_CG10860 and ATTanz_1_CG10970 and AtCg00130 and AtCg00140) or (ATTanz_1_CG10050 and ATTanz_1_CG10380 and ATTanz_1_CG10870 and ATTanz_1_CG10960 and AtCg00130 and AtCg00140) or (ATTanz_1_CG10050 and ATTanz_1_CG10380 and ATTanz_1_CG10860 and ATTanz_1_CG10970 and AtCg00130 and AtCg00140) or (ATTanz_1_CG10210 and ATTanz_1_CG10310 and ATTanz_1_CG10860 and ATTanz_1_CG10870 and AtCg00130 and AtCg00140) or (ATTanz_1_CG10200 and ATTanz_1_CG10320 and ATTanz_1_CG10860 and ATTanz_1_CG10870 and AtCg00130 and AtCg00140) or (ATTanz_1_CG10060 and ATTanz_1_CG10450 and ATTanz_1_CG10780 and ATTanz_1_CG10960 and AtCg00130 and AtCg00140) or (ATTanz_1_CG10060 and ATTanz_1_CG10450 and ATTanz_1_CG10770 and ATTanz_1_CG10970 and AtCg00130 and AtCg00140) or (ATTanz_1_CG10050 and ATTanz_1_CG10460 and ATTanz_1_CG10780 and ATTanz_1_CG10960 and AtCg00130 and AtCg00140) or (ATTanz_1_CG10050 and ATTanz_1_CG10460 and ATTanz_1_CG10770 and ATTanz_1_CG10970 and AtCg00130 and AtCg00140) or (ATTanz_1_CG10450 and ATTanz_1_CG10460 and ATTanz_1_CG10660 and ATTanz_1_CG10670 and AtCg00130 and AtCg00140) or (ATTanz_1_CG10320 and ATTanz_1_CG10370 and ATTanz_1_CG10770 and ATTanz_1_CG10780 and AtCg00130 and AtCg00140) or (ATTanz_1_CG10310 and ATTanz_1_CG10380 and ATTanz_1_CG10770 and ATTanz_1_CG10780 and AtCg00130 and AtCg00140) or (ATTanz_1_CG10200 and ATTanz_1_CG10210 and ATTanz_1_CG10870 and ATTanz_1_CG10960 and AtCg00130 and AtCg00140) or (ATTanz_1_CG10200 and ATTanz_1_CG10210 and ATTanz_1_CG10860 and ATTanz_1_CG10970 and AtCg00130 and AtCg00140) or (ATTanz_1_CG10130 and ATTanz_1_CG10370 and ATTanz_1_CG10780 and ATTanz_1_CG10960 and AtCg00130 and AtCg00140) or (ATTanz_1_CG10130 and ATTanz_1_CG10370 and ATTanz_1_CG10770 and ATTanz_1_CG10970 and AtCg00130 and AtCg00140) or (ATTanz_1_CG10120 and ATTanz_1_CG10380 and ATTanz_1_CG10780 and ATTanz_1_CG10960 and AtCg00130 and AtCg00140) or (ATTanz_1_CG10120 and ATTanz_1_CG10380 and ATTanz_1_CG10770 and ATTanz_1_CG10970 and AtCg00130 and AtCg00140) or (ATTanz_1_CG10060 and ATTanz_1_CG10450 and ATTanz_1_CG10860 and ATTanz_1_CG10870 and AtCg00130 and AtCg00140) or (ATTanz_1_CG10050 and ATTanz_1_CG10460 and ATTanz_1_CG10860 and ATTanz_1_CG10870 and AtCg00130 and AtCg00140) or (ATTanz_1_CG10130 and ATTanz_1_CG10370 and ATTanz_1_CG10860 and ATTanz_1_CG10870 and AtCg00130 and AtCg00140) or (ATTanz_1_CG10120 and ATTanz_1_CG10380 and ATTanz_1_CG10860 and ATTanz_1_CG10870 and AtCg00130 and AtCg00140) or (ATTanz_1_CG10320 and ATTanz_1_CG10370 and ATTanz_1_CG10670 and ATTanz_1_CG10860 and AtCg00130 and AtCg00140) or (ATTanz_1_CG10320 and ATTanz_1_CG10370 and ATTanz_1_CG10660 and ATTanz_1_CG10870 and AtCg00130 and AtCg00140) or (ATTanz_1_CG10310 and ATTanz_1_CG10380 and ATTanz_1_CG10670 and ATTanz_1_CG10860 and AtCg00130 and AtCg00140) or (ATTanz_1_CG10310 and ATTanz_1_CG10380 and ATTanz_1_CG10660 and ATTanz_1_CG10870 and AtCg00130 and AtCg00140) or (ATTanz_1_CG10210 and ATTanz_1_CG10370 and ATTanz_1_CG10780 and ATTanz_1_CG10860 and AtCg00130 and AtCg00140) or (ATTanz_1_CG10210 and ATTanz_1_CG10370 and ATTanz_1_CG10770 and ATTanz_1_CG10870 and AtCg00130 and AtCg00140) or (ATTanz_1_CG10200 and ATTanz_1_CG10380 and ATTanz_1_CG10780 and ATTanz_1_CG10860 and AtCg00130 and AtCg00140) or (ATTanz_1_CG10200 and ATTanz_1_CG10380 and ATTanz_1_CG10770 and ATTanz_1_CG10870 and AtCg00130 and AtCg00140) or (ATTanz_1_CG10130 and ATTanz_1_CG10450 and ATTanz_1_CG10780 and ATTanz_1_CG10860 and AtCg00130 and AtCg00140) or (ATTanz_1_CG10130 and ATTanz_1_CG10450 and ATTanz_1_CG10770 and ATTanz_1_CG10870 and AtCg00130 and AtCg00140) or (ATTanz_1_CG10120 and ATTanz_1_CG10460 and ATTanz_1_CG10780 and ATTanz_1_CG10860 and AtCg00130 and AtCg00140) or (ATTanz_1_CG10120 and ATTanz_1_CG10460 and ATTanz_1_CG10770 and ATTanz_1_CG10870 and AtCg00130 and AtCg00140) or (ATTanz_1_CG10320 and ATTanz_1_CG10450 and ATTanz_1_CG10670 and ATTanz_1_CG10770 and AtCg00130 and AtCg00140) or (ATTanz_1_CG10320 and ATTanz_1_CG10450 and ATTanz_1_CG10660 and ATTanz_1_CG10780 and AtCg00130 and AtCg00140) or (ATTanz_1_CG10310 and ATTanz_1_CG10460 and ATTanz_1_CG10670 and ATTanz_1_CG10770 and AtCg00130 and AtCg00140) or (ATTanz_1_CG10310 and ATTanz_1_CG10460 and ATTanz_1_CG10660 and ATTanz_1_CG10780 and AtCg00130 and AtCg00140) or (ATTanz_1_CG10210 and ATTanz_1_CG10450 and ATTanz_1_CG10770 and ATTanz_1_CG10780 and AtCg00130 and AtCg00140) or (ATTanz_1_CG10210 and ATTanz_1_CG10370 and ATTanz_1_CG10670 and ATTanz_1_CG10960 and AtCg00130 and AtCg00140) or (ATTanz_1_CG10210 and ATTanz_1_CG10370 and ATTanz_1_CG10660 and ATTanz_1_CG10970 and AtCg00130 and AtCg00140) or (ATTanz_1_CG10200 and ATTanz_1_CG10460 and ATTanz_1_CG10770 and ATTanz_1_CG10780 and AtCg00130 and AtCg00140) or (ATTanz_1_CG10200 and ATTanz_1_CG10380 and ATTanz_1_CG10670 and ATTanz_1_CG10960 and AtCg00130 and AtCg00140) or (ATTanz_1_CG10200 and ATTanz_1_CG10380 and ATTanz_1_CG10660 and ATTanz_1_CG10970 and AtCg00130 and AtCg00140) or (ATTanz_1_CG10130 and ATTanz_1_CG10450 and ATTanz_1_CG10670 and ATTanz_1_CG10960 and AtCg00130 and AtCg00140) or (ATTanz_1_CG10130 and ATTanz_1_CG10450 and ATTanz_1_CG10660 and ATTanz_1_CG10970 and AtCg00130 and AtCg00140) or (ATTanz_1_CG10120 and ATTanz_1_CG10460 and ATTanz_1_CG10670 and ATTanz_1_CG10960 and AtCg00130 and AtCg00140) or (ATTanz_1_CG10120 and ATTanz_1_CG10460 and ATTanz_1_CG10660 and ATTanz_1_CG10970 and AtCg00130 and AtCg00140) or (ATTanz_1_CG10060 and ATTanz_1_CG10310 and ATTanz_1_CG10870 and ATTanz_1_CG10960 and AtCg00130 and AtCg00140) or (ATTanz_1_CG10060 and ATTanz_1_CG10310 and ATTanz_1_CG10860 and ATTanz_1_CG10970 and AtCg00130 and AtCg00140) or (ATTanz_1_CG10050 and ATTanz_1_CG10320 and ATTanz_1_CG10870 and ATTanz_1_CG10960 and AtCg00130 and AtCg00140) or (ATTanz_1_CG10050 and ATTanz_1_CG10320 and ATTanz_1_CG10860 and ATTanz_1_CG10970 and AtCg00130 and AtCg00140) or (ATTanz_1_CG10370 and ATTanz_1_CG10380 and ATTanz_1_CG10670 and ATTanz_1_CG10770 and AtCg00130 and AtCg00140) or (ATTanz_1_CG10370 and ATTanz_1_CG10380 and ATTanz_1_CG10660 and ATTanz_1_CG10780 and AtCg00130 and AtCg00140) or (ATTanz_1_CG10210 and ATTanz_1_CG10450 and ATTanz_1_CG10670 and ATTanz_1_CG10860 and AtCg00130 and AtCg00140) or (ATTanz_1_CG10210 and ATTanz_1_CG10450 and ATTanz_1_CG10660 and ATTanz_1_CG10870 and AtCg00130 and AtCg00140) or (ATTanz_1_CG10200 and ATTanz_1_CG10460 and ATTanz_1_CG10670 and ATTanz_1_CG10860 and AtCg00130 and AtCg00140) or (ATTanz_1_CG10200 and ATTanz_1_CG10460 and ATTanz_1_CG10660 and ATTanz_1_CG10870 and AtCg00130 and AtCg00140) or (ATTanz_1_CG10060 and ATTanz_1_CG10200 and ATTanz_1_CG10960 and ATTanz_1_CG10970 and AtCg00130 and AtCg00140) or (ATTanz_1_CG10050 and ATTanz_1_CG10210 and ATTanz_1_CG10960 and ATTanz_1_CG10970 and AtCg00130 and AtCg00140) or (ATTanz_1_CG10310 and ATTanz_1_CG10320 and ATTanz_1_CG10770 and ATTanz_1_CG10780 and AtCg00130 and AtCg00140) or (ATTanz_1_CG10130 and ATTanz_1_CG10310 and ATTanz_1_CG10780 and ATTanz_1_CG10960 and AtCg00130 and AtCg00140) or (ATTanz_1_CG10130 and ATTanz_1_CG10310 and ATTanz_1_CG10770 and ATTanz_1_CG10970 and AtCg00130 and AtCg00140) or (ATTanz_1_CG10120 and ATTanz_1_CG10320 and ATTanz_1_CG10780 and ATTanz_1_CG10960 and AtCg00130 and AtCg00140) or (ATTanz_1_CG10120 and ATTanz_1_CG10320 and ATTanz_1_CG10770 and ATTanz_1_CG10970 and AtCg00130 and AtCg00140) or (ATTanz_1_CG10120 and ATTanz_1_CG10130 and ATTanz_1_CG10960 and ATTanz_1_CG10970 and AtCg00130 and AtCg00140) or (ATTanz_1_CG10130 and ATTanz_1_CG10310 and ATTanz_1_CG10860 and ATTanz_1_CG10870 and AtCg00130 and AtCg00140) or (ATTanz_1_CG10120 and ATTanz_1_CG10320 and ATTanz_1_CG10860 and ATTanz_1_CG10870 and AtCg00130 and AtCg00140) or (ATTanz_1_CG10060 and ATTanz_1_CG10370 and ATTanz_1_CG10780 and ATTanz_1_CG10960 and AtCg00130 and AtCg00140) or (ATTanz_1_CG10060 and ATTanz_1_CG10370 and ATTanz_1_CG10770 and ATTanz_1_CG10970 and AtCg00130 and AtCg00140) or (ATTanz_1_CG10050 and ATTanz_1_CG10380 and